One subsystem of FNED7-bin-6_model_KBase_model (celawson87/reverseEcology), a genome-scale metabolic model of an organism or community that the file does not name: 6 reactions and 5 genes.
The model file names no subsystems; reactions are grouped by the subsystem or pathway that their identifiers have in BiGG, VMH, KEGG or MetaCyc, so a group may be only a fragment of its pathway.

- NAD + Glycerate <-> NADH + H+ + Tartronate semialdehyde in the cytosol_0. Glycerate NAD oxidoreductase (EC 1.1.1.60), encoded by ((FNED7-bin-6.genome.CDS.2158)) or ((FNED7-bin-6.genome.CDS.2158)).
- NADP + Glycerate <-> NADPH + H+ + Tartronate semialdehyde in the cytosol_0. Glycerate NADP oxidoreductase (EC 1.1.1.60), encoded by ((FNED7-bin-6.genome.CDS.2158)) or ((FNED7-bin-6.genome.CDS.2158)).
- 2 H2O2 -> 2 H2O + O2 in the cytosol_0. hydrogen-peroxide:hydrogen-peroxide oxidoreductase (EC 1.11.1.21, 1.11.1.6), encoded by ((FNED7-bin-6.genome.CDS.1805)) or ((FNED7-bin-6.genome.CDS.1805)).
- H2O + 10-Formyltetrahydrofolate -> Formate + H+ + Tetrahydrofolate in the cytosol_0. 10-Formyltetrahydrofolate amidohydrolase (EC 3.5.1.10), encoded by FNED7-bin-6.genome.CDS.1572.
- NAD + Glycine + Tetrahydrofolate <-> NADH + CO2 + NH3 + 5-10-Methylenetetrahydrofolate in the cytosol_0. glycine synthase (EC 1.4.4.2, 1.8.1.4, 2.1.2.10), encoded by FNED7-bin-6.genome.CDS.1994.
- CO2 + 2-Hydroxy-3-oxoadipate <-> 2-Oxoglutarate + Glyoxalate + H+ in the cytosol_0. 2 oxoglutarate glyoxylate succinaldehydetransferase decarboxylating (EC 2.2.1.5), encoded by FNED7-bin-6.genome.CDS.2086.

Genes: FNED7-bin-6.genome.CDS.2158, FNED7-bin-6.genome.CDS.1805, FNED7-bin-6.genome.CDS.1994, FNED7-bin-6.genome.CDS.1572, FNED7-bin-6.genome.CDS.2086

Subsystem: Glyoxylate and dicarboxylate metabolism